Cardiolipin Biosynthesis CL(16:0/21:0/i-21:0/i-22:0) (SMP0207787)

Organism: Homo sapiens
Category: Metabolite Pathway / Metabolic

Summary
Cardiolipin (CL) is an important component of the inner mitochondrial membrane where it constitutes about 20% of the total lipid composition. It is essential for the optimal function of numerous enzymes that are involved in mitochondrial energy metabolism (Wikipedia). Cardiolipin biosynthesis occurs mainly in the mitochondria, but there also exists an alternative synthesis route for CDP-diacylglycerol that takes place in the endoplasmic reticulum. This second route may supplement this pathway. All membrane-localized enzymes are coloured dark green in the image. First, dihydroxyacetone phosphate (or glycerone phosphate) from glycolysis is used by the cytosolic enzyme glycerol-3-phosphate dehydrogenase [NAD(+)] to synthesize sn-glycerol 3-phosphate. Second, the mitochondrial outer membrane enzyme glycerol-3-phosphate acyltransferase esterifies an acyl-group to the sn-1 position of sn-glycerol 3-phosphate to form 1-acyl-sn-glycerol 3-phosphate (lysophosphatidic acid or LPA). Third, the enzyme 1-acyl-sn-glycerol-3-phosphate acyltransferase converts LPA into phosphatidic acid (PA or 1,2-diacyl-sn-glycerol 3-phosphate) by esterifying an acyl-group to the sn-2 position of the glycerol backbone. PA is then transferred to the inner mitochondrial membrane to continue cardiolipin synthesis. Fourth, magnesium-dependent phosphatidate cytidylyltransferase catalyzes the conversion of PA into CDP-diacylglycerol. Fifth, CDP-diacylglycerol--glycerol-3-phosphate 3-phosphatidyltransferase synthesizes phosphatidylglycerophosphate (PGP). Sixth, phosphatidylglycerophosphatase and protein-tyrosine phosphatase dephosphorylates PGP to form phosphatidylglycerol (PG). Last, cardiolipin synthase catalyzes the synthesis of cardiolipin by transferring a phosphatidyl group from a second CDP-diacylglycerol to PG. It requires a divalent metal cation cofactor.

Proteins
Glycerol-3-phosphate dehydrogenase [NAD(+)], cytoplasmic (GPD1, P21695); 1-Acyl-sn-glycerol-3-phosphate acyltransferase epsilon (AGPAT5, Q9NUQ2); Phosphatidate cytidylyltransferase 2 (CDS2, O95674); CDP-diacylglycerol--glycerol-3-phosphate 3-phosphatidyltransferase, mitochondrial (PGS1, Q32NB8); Phosphatidylglycerophosphatase and protein-tyrosine phosphatase 1 (PTPMT1, Q8WUK0); Cardiolipin synthase (CRLS1, Q9UJA2); Glycerol-3-phosphate acyltransferase

Genes in the diagram
GPAM

Metabolites
CDP-DG(i-21:0/i-22:0); Coenzyme A; Cytidine monophosphate; Cytidine triphosphate; Dihydroxyacetone phosphate; Glycerol 3-phosphate; Heneicosanoyl-CoA; Hydrogen Ion; LysoPA(16:0/0:0); NAD; NADH; PG(16:0/16:0); Phosphate; Pyrophosphate; Water

Reactions among these elements
1. Dihydroxyacetone phosphate + NADH => Glycerol 3-phosphate + NAD; enzyme: Glycerol-3-phosphate dehydrogenase [NAD(+)], cytoplasmic (GPD1)

References
PMID 16678169, PMID 21173190, PMID 22409430, PMID 18238778, PMID 16460752, PMID 24549054, PMID 7772607, PMID 14702039, PMID 17974005